One subsystem of iML1515_RBA (SchubertP/DeleteriousGenes), a genome-scale metabolic model of Escherichia coli str. K-12 substr. MG1655: 33 reactions and 24 genes.

1. Phospho-L-tyrosine phosphatase (periplasmic)
   H2O [periplasm] + Phosphotyrosine [periplasm] → Phosphate [periplasm] + L-Tyrosine [periplasm] + fwd efficiency TYRPpp_enzyme [cytosol]
   Genes: aphA

2. Quinate dehydrogenase (NADP)
   NADP+ + Quinate → 3-Dehydroquinate + 2 H+ + NADPH + fwd efficiency QUINDHyi_enzyme  (cytosol)
   Genes: ydiB

3. 3-dehydroquinate dehydratase, irreversible, EC 4.2.1.10
   3-Dehydroquinate → 3-Dehydroshikimate + H2O + fwd efficiency DHQTi_enzyme  (cytosol)
   Genes: aroD

4. Shikimate dehydrogenase (iso1), EC 1.1.1.25, 1.1.1.282
   3-Dehydroshikimate + H+ + NADPH + rev efficiency SHK3Dr_iso1_enzyme ⇌ NADP+ + Shikimate + fwd efficiency SHK3Dr_iso1_enzyme  (cytosol)
   Genes: ydiB

5. Shikimate dehydrogenase (iso2), EC 1.1.1.25, 1.1.1.282
   3-Dehydroshikimate + H+ + NADPH + rev efficiency SHK3Dr_iso2_enzyme ⇌ NADP+ + Shikimate + fwd efficiency SHK3Dr_iso2_enzyme  (cytosol)
   Genes: aroE

6. Shikimate kinase (iso1), EC 2.7.1.71
   ATP + Shikimate → ADP + H+ + Shikimate 5-phosphate + fwd efficiency SHKK_iso1_enzyme  (cytosol)
   Genes: aroL

7. 3-phosphoshikimate 1-carboxyvinyltransferase, EC 2.5.1.19
   Phosphoenolpyruvate + Shikimate 5-phosphate + rev efficiency PSCVT_enzyme ⇌ 5-O-(1-Carboxyvinyl)-3-phosphoshikimate + Phosphate + fwd efficiency PSCVT_enzyme  (cytosol)
   Genes: aroA

8. Chorismate synthase, EC 4.2.3.5
   5-O-(1-Carboxyvinyl)-3-phosphoshikimate → Chorismate + Phosphate + fwd efficiency CHORS_enzyme  (cytosol)
   Genes: aroC

9. Anthranilate synthase, EC 4.1.3.27
   Chorismate + L-Glutamine → Anthranilate + L-Glutamate + H+ + Pyruvate + fwd efficiency ANS_enzyme  (cytosol)
   Genes: trpD and trpE

10. Anthranilate phosphoribosyltransferase, EC 2.4.2.18
   Anthranilate + 5-Phospho-alpha-D-ribose 1-diphosphate → Diphosphate + N-(5-Phospho-D-ribosyl)anthranilate + fwd efficiency ANPRT_enzyme  (cytosol)
   Genes: trpD

11. Phosphoribosylanthranilate isomerase (irreversible), EC 5.3.1.24
   N-(5-Phospho-D-ribosyl)anthranilate → 1-(2-Carboxyphenylamino)-1-deoxy-D-ribulose 5-phosphate + fwd efficiency PRAIi_enzyme  (cytosol)
   Genes: trpC

12. Indole-3-glycerol-phosphate synthase, EC 4.1.1.48
   1-(2-Carboxyphenylamino)-1-deoxy-D-ribulose 5-phosphate + H+ → C'-(3-Indolyl)-glycerol 3-phosphate + CO2 + H2O + fwd efficiency IGPS_enzyme  (cytosol)
   Genes: trpC

13. Tryptophan synthase (indoleglycerol phosphate), EC 4.1.2.8, 4.2.1.20
   C'-(3-Indolyl)-glycerol 3-phosphate → Glyceraldehyde 3-phosphate + Indole + fwd efficiency TRPS3_enzyme  (cytosol)
   Genes: trpA and trpB

14. Tryptophanase (L-tryptophan), EC 4.1.99.1
   H2O + L-Tryptophan + rev efficiency TRPAS2_enzyme ⇌ Indole + Ammonium + Pyruvate + fwd efficiency TRPAS2_enzyme  (cytosol)
   Genes: tnaA

15. Tryptophan synthase (indole), EC 4.2.1.122, 4.2.1.20
   Indole + L-Serine → H2O + L-Tryptophan + fwd efficiency TRPS2_enzyme  (cytosol)
   Genes: trpA and trpB

16. Tryptophan synthase (indoleglycerol phosphate), EC 4.2.1.20
   C'-(3-Indolyl)-glycerol 3-phosphate + L-Serine → Glyceraldehyde 3-phosphate + H2O + L-Tryptophan + fwd efficiency TRPS1_enzyme  (cytosol)
   Genes: trpA and trpB

17. Acetyl-CoA:anthranilate acetyltransferase
   Acetyl-CoA + Anthranilate → N-Acetylanthranilate + CoA + fwd efficiency ACANTHAT_enzyme  (cytosol)
   Genes: nhoA

18. Phenylalanine transaminase (iso1), EC 2.6.1.1, 2.6.1.5, 2.6.1.57, 2.6.1.9
   2-Oxoglutarate + L-Phenylalanine + rev efficiency PHETA1_iso1_enzyme ⇌ L-Glutamate + Phenylpyruvate + fwd efficiency PHETA1_iso1_enzyme  (cytosol)
   Genes: aspC

19. Phenylalanine transaminase (iso2), EC 2.6.1.1, 2.6.1.5, 2.6.1.57, 2.6.1.9
   2-Oxoglutarate + L-Phenylalanine + rev efficiency PHETA1_iso2_enzyme ⇌ L-Glutamate + Phenylpyruvate + fwd efficiency PHETA1_iso2_enzyme  (cytosol)
   Genes: ilvE

20. Phenylalanine transaminase (iso3), EC 2.6.1.1, 2.6.1.5, 2.6.1.57, 2.6.1.9
   2-Oxoglutarate + L-Phenylalanine + rev efficiency PHETA1_iso3_enzyme ⇌ L-Glutamate + Phenylpyruvate + fwd efficiency PHETA1_iso3_enzyme  (cytosol)
   Genes: tyrB

21. Tyrosine transaminase (iso1), EC 2.6.1.1, 2.6.1.5, 2.6.1.57, 2.6.1.9
   2-Oxoglutarate + L-Tyrosine + rev efficiency TYRTA_iso1_enzyme ⇌ 3-(4-Hydroxyphenyl)pyruvate + L-Glutamate + fwd efficiency TYRTA_iso1_enzyme  (cytosol)
   Genes: aspC

22. Tyrosine transaminase (iso2), EC 2.6.1.1, 2.6.1.5, 2.6.1.57, 2.6.1.9
   2-Oxoglutarate + L-Tyrosine + rev efficiency TYRTA_iso2_enzyme ⇌ 3-(4-Hydroxyphenyl)pyruvate + L-Glutamate + fwd efficiency TYRTA_iso2_enzyme  (cytosol)
   Genes: ilvE

23. Tyrosine transaminase (iso3), EC 2.6.1.1, 2.6.1.5, 2.6.1.57, 2.6.1.9
   2-Oxoglutarate + L-Tyrosine + rev efficiency TYRTA_iso3_enzyme ⇌ 3-(4-Hydroxyphenyl)pyruvate + L-Glutamate + fwd efficiency TYRTA_iso3_enzyme  (cytosol)
   Genes: tyrB

24. Chorismate mutase (iso1), EC 5.4.99.5
   Chorismate → Prephenate + fwd efficiency CHORM_iso1_enzyme  (cytosol)
   Genes: pheA

25. Prephenate dehydratase, EC 4.2.1.51, 4.2.1.91
   H+ + Prephenate → CO2 + H2O + Phenylpyruvate + fwd efficiency PPNDH_enzyme  (cytosol)
   Genes: pheA

26. Prephenate dehydrogenase, EC 1.3.1.12
   NAD+ + Prephenate → 3-(4-Hydroxyphenyl)pyruvate + CO2 + NADH + fwd efficiency PPND_enzyme  (cytosol)
   Genes: tyrA

27. Chorismate mutase (iso2), EC 5.4.99.5
   Chorismate → Prephenate + fwd efficiency CHORM_iso2_enzyme  (cytosol)
   Genes: tyrA

28. Shikimate kinase (iso2), EC 2.7.1.71
   ATP + Shikimate → ADP + H+ + Shikimate 5-phosphate + fwd efficiency SHKK_iso2_enzyme  (cytosol)
   Genes: aroK

29. Quinate dehydrogenase, EC 1.1.1.24, 1.1.1.282
   NAD+ + Quinate → 3-Dehydroquinate + 2 H+ + NADH + fwd efficiency QUINDH_enzyme  (cytosol)
   Genes: ydiB

30. 3-deoxy-D-arabino-heptulosonate 7-phosphate synthetase (iso1), EC 2.5.1.54
   D-Erythrose 4-phosphate + H2O + Phosphoenolpyruvate → 2-Dehydro-3-deoxy-D-arabino-heptonate 7-phosphate + Phosphate + fwd efficiency DDPA_iso1_enzyme  (cytosol)
   Genes: aroG

31. 3-dehydroquinate synthase, EC 4.2.3.4
   2-Dehydro-3-deoxy-D-arabino-heptonate 7-phosphate → 3-Dehydroquinate + Phosphate + fwd efficiency DHQS_enzyme  (cytosol)
   Genes: aroB

32. 3-deoxy-D-arabino-heptulosonate 7-phosphate synthetase (iso2), EC 2.5.1.54
   D-Erythrose 4-phosphate + H2O + Phosphoenolpyruvate → 2-Dehydro-3-deoxy-D-arabino-heptonate 7-phosphate + Phosphate + fwd efficiency DDPA_iso2_enzyme  (cytosol)
   Genes: aroH

33. 3-deoxy-D-arabino-heptulosonate 7-phosphate synthetase (iso3), EC 2.5.1.54
   D-Erythrose 4-phosphate + H2O + Phosphoenolpyruvate → 2-Dehydro-3-deoxy-D-arabino-heptonate 7-phosphate + Phosphate + fwd efficiency DDPA_iso3_enzyme  (cytosol)
   Genes: aroF

Genes: tnaA, trpA, trpB, aroA, trpD, trpE, aroC, trpC, aroD, pheA, tyrA, nhoA, aphA, aroB, ydiB, aroE, aroG, aroH, aroF, aspC, ilvE, tyrB, aroL, aroK

Subsystem: Tyrosine, Tryptophan, and Phenylalanine Metabolism